Purine synthesis in Enterococcus faecium VAN 345
Subsystem of AGORA2 Enterococcus faecium VAN 345, a genome-scale metabolic model of Enterococcus faecium VAN 345, version 2.01. It holds 11 reactions and 12 genes.

reaction | equation | compartment | EC | gene rule | PMID
ADSL1r: adenylsuccinate lyase | N6-(1,2-Dicarboxyethyl)-AMP <=> AMP + Fumarate | cytosol | 4.3.2.2 | SM3_RS15460 | -
ADSL2r: adenylosuccinate lyase | (S)-2-[5-Amino-1-(5-phospho-D-ribosyl)imidazole-4-carboxamido]succinate <=> 5-Amino-1-(5-Phospho-D-ribosyl)imidazole-4-carboxamide + Fumarate | cytosol | 4.3.2.2 | SM3_RS15460 | -
AICART: Phosphoribosylaminoimidazolecarboxamide Formyltransferase | 10-Formyltetrahydrofolate + 5-Amino-1-(5-Phospho-D-ribosyl)imidazole-4-carboxamide <=> 5-Formamido-1-(5-phospho-D-ribosyl)imidazole-4-carboxamide + 5,6,7,8-Tetrahydrofolate | cytosol | 2.1.2.3 | 1157471.3.2323_12.peg | -
IMPC: IMP Cyclohydrolase | H2O + IMP <=> 5-Formamido-1-(5-phospho-D-ribosyl)imidazole-4-carboxamide | cytosol | 2.1.2.3, 3.5.4.10 | 1157471.3.2323_12.peg | -
GLUPRT: Glutamine Phosphoribosyldiphosphate Amidotransferase | L-glutamine + H2O + 5-Phospho-alpha-D-ribose 1-diphosphate => L-glutamate + Diphosphate + 5-Phospho-beta-D-ribosylamine | cytosol | 2.4.2.14 | 1157471.3.2326.peg | -
PRAGS: phosphoribosylglycinamide synthetase | ATP + Glycine + 5-Phospho-beta-D-ribosylamine => ADP + N1-(5-Phospho-D-ribosyl)glycinamide + H+ + phosphate | cytosol | 6.3.4.13 | 1157471.3.2322.peg | -
GARFTi: phosphoribosylglycinamide formyltransferase, irreversible | 10-Formyltetrahydrofolate + N1-(5-Phospho-D-ribosyl)glycinamide => N2-Formyl-N1-(5-phospho-D-ribosyl)glycinamide + H+ + 5,6,7,8-Tetrahydrofolate | cytosol | 2.1.2.2 | 1157471.3.2324_3.peg | -
PRFGS: Phosphoribosylformylglycinamidine Synthase | ATP + N2-Formyl-N1-(5-phospho-D-ribosyl)glycinamide + L-glutamine + H2O => ADP + 2-(Formamido)-N1-(5-phospho-D-ribosyl)acetamidine + L-glutamate + H+ + phosphate | cytosol | 6.3.5.3 | 1157471.3.2327_5.peg or 1157471.3.2328_6.peg or 1157471.3.2329_7.peg | -
PRAIS: phosphoribosylaminoimidazole synthase | ATP + 2-(Formamido)-N1-(5-phospho-D-ribosyl)acetamidine => ADP + 5-amino-1-(5-phospho-D-ribosyl)imidazole + 2 H+ + phosphate | cytosol | 6.3.3.1 | 1157471.3.2325_8.peg | -
AIRC4: Phosphoribosylaminoimidazole carboxylase | 5-amino-1-(5-phospho-D-ribosyl)imidazole + ATP + Bicarbonate => 5-amino-1-(5-phospho-D-ribosyl)imidazole-4-carboxylate + ADP + H+ + phosphate | cytosol | 4.1.1.21 | 1157471.3.2333_9.peg or 1157471.3.2334_22.peg | -
PRASCSi: phosphoribosylaminoimidazolesuccinocarboxamide synthase | 5-amino-1-(5-phospho-D-ribosyl)imidazole-4-carboxylate + L-aspartate + ATP => (S)-2-[5-Amino-1-(5-phospho-D-ribosyl)imidazole-4-carboxamido]succinate + ADP + H+ + phosphate | cytosol | 6.3.2.6 | 1157471.3.2330_10.peg | -

Genes: SM3_RS15460, 1157471.3.2323_12.peg, 1157471.3.2333_9.peg, 1157471.3.2334_22.peg, 1157471.3.2324_3.peg, 1157471.3.2326.peg, 1157471.3.2322.peg, 1157471.3.2325_8.peg, 1157471.3.2330_10.peg, 1157471.3.2327_5.peg, 1157471.3.2328_6.peg, 1157471.3.2329_7.peg